AGORA 1.03 Klebsiella oxytoca KCTC 1686: genome-scale metabolic model of Klebsiella oxytoca KCTC 1686
AGORA reconstructs the metabolism of human gut microbes semi-automatically (Magnusdottir et al. 2017, PMID 27893703).

The model has 1885 reactions, 1489 metabolites and 1582 genes. Metabolites by compartment: cytosol 1278, extracellular space 211.

Subsystems (reactions, genes):
- Transport, extracellular: 252, 325
- Exchange/demand reaction: 218, 101
- Glycerophospholipid metabolism: 191, 36
- Fatty acid synthesis: 129, 20
- Nucleotide interconversion: 81, 55
- Arginine and proline metabolism: 40, 60
- Cell wall biosynthesis: 39, 27
- Glycolysis/gluconeogenesis: 37, 66
- Methionine and cysteine metabolism: 33, 39
- Valine, leucine, and isoleucine metabolism: 32, 35
- Pentose phosphate pathway: 31, 55
- Vitamin B12 metabolism: 31, 31
- Lipopolysaccharide biosynthesis: 30, 21
- Pyruvate metabolism: 29, 49
- Folate metabolism: 29, 25
- Phenylalanine metabolism: 28, 49
- Citric acid cycle: 27, 52
- Ubiquinone and other terpenoid-quinone biosynthesis: 26, 22
- Pentose and glucuronate interconversions: 26, 32
- Starch and sucrose metabolism: 26, 30
- Glycine, serine, alanine, and threonine metabolism: 24, 42
- Pyrimidine synthesis: 24, 20
- NAD metabolism: 22, 22
- Aminosugar metabolism: 19, 20
- Histidine metabolism: 19, 22
- Reactions with no subsystem: 19, 61
- Tyrosine metabolism: 18, 37
- Peptide metabolism: 18, 8
- Fructose and mannose metabolism: 18, 25
- Pyrimidine catabolism: 17, 14
- Propanoate metabolism: 14, 23
- Glutamate metabolism: 14, 15
- Vitamin B6 metabolism: 14, 26
- Vitamin B2 metabolism: 14, 16
- Terpenoid backbone biosynthesis: 14, 8
- Tryptophan metabolism: 13, 14
- Purine synthesis: 13, 13
- Alanine and aspartate metabolism: 13, 28
- CoA synthesis: 12, 12
- Purine catabolism: 12, 13
- Sulfur metabolism: 12, 19
- Galactose metabolism: 12, 19
- Lysine metabolism: 11, 13
- Butanoate metabolism: 11, 13
- Biotin metabolism: 11, 16
- Glyoxylate and dicarboxylate metabolism: 11, 28
- Thiamine metabolism: 10, 9
- Inositol phosphate metabolism: 9, 11
- Glutathione metabolism: 9, 17
- Fatty acid oxidation: 9, 13
- Heme synthesis: 9, 8
- Nitrogen metabolism: 8, 15
- Ascorbate and aldarate metabolism: 7, 7
- Benzoate degradation: 7, 12
- Urea cycle: 7, 11
- Others: 7, 10
- Unassigned: 7, 15
- Cholesterol metabolism: 5, 4
- Plant polysaccharide degradation: 5, 2
- beta-Alanine metabolism: 4, 8
- Nucleotide salvage pathway: 4, 4
- Naphthalene degradation: 4, 2
- Methane metabolism: 3, 2
- Oxidative phosphorylation: 3, 6
- Tetrahydrobiopterin metabolism: 3, 2
- Squalene and cholesterol synthesis: 3, 5
- Selenoamino acid metabolism: 3, 3
- ROS detoxification: 3, 7
- Polycyclic aromatic hydrocarbon degradation: 2, 1
- Aminobenzoate degradation: 2, 2
- Biosynthesis of siderophore group nonribosomal peptides: 2, 3
- Nucleotide sugar metabolism: 2, 2
- tRNA Charging: 2, 2
- Miscellaneous: 2, 6
- Vitamin A metabolism: 2, 8
- Phosphonate and phosphinate metabolism: 1, 1
- C5-Branched dibasic acid metabolism: 1, 0
- O-Glycan degradation: 1, 6
- Aminophosphonate metabolism: 1, 1
- CoA catabolism: 1, 1
- Lipoate metabolism: 1, 3
- Carbon fixation in photosynthetic organisms: 1, 1
- Bile acid synthesis: 1, 7

Biomass reaction biomass402: 0.0030965 10-Formyltetrahydrofolate + 0.0030965 2-Demethylmenaquinone 8 + 0.0030965 5-Methyltetrahydrofolate + 0.0030965 acyl carrier protein + 0.025011 Peptidoglycan polymer (n subunits) + 0.0030965 Adenosylcobalamin + 0.42793 L-alanine + 0.0030965 S-Adenosyl-L-methionine + 0.2467 L-argininium(1+) + 0.20083 L-asparagine + 0.20083 L-aspartate(1-) + 40.1102 ATP + 0.0030965 calcium(2+) + 0.0030965 Chloride + 0.010648 cardiolipin (tetraoctadecanoyl, n-C18:0) + 0.010648 cardiolipin (14-methyl-hexadecanoyl, anteiso-C17) + 0.010648 cardiolipin (15-methyl-hexadecanoyl, iso-C17) + 0.0030965 Coenzyme A + 0.0030965 Co2+ + 0.025011 core oligosaccharide lipid A + 0.084104 CTP + 0.0030965 Cu2+ + 0.076146 L-cysteine + 0.014082 dATP + 0.017958 dCTP + 0.017958 dGTP + DNA replication + 0.014082 dTTP + 0.0030965 Flavin adenine dinucleotide oxidized + 0.0030965 Fe2+ + 0.0030965 Fe3+ + 0.21909 L-glutamine + 0.21909 L-glutamate(1-) + 0.50987 Glycine + 0.0030965 Reduced glutathione + 0.13541 GTP + 35.5403 Water + 0.079264 L-histidine + 0.2418 L-isoleucine + 0.0030965 potassium + 0.37539 L-leucine + 0.28544 L-lysinium(1+) + 0.1278 L-methionine + 0.0030965 magnesium + 0.0030965 Mn2+ + 0.0030965 Menaquinone 8 + 0.0030965 Nicotinamide adenine dinucleotide + 0.0030965 Nicotinamide adenine dinucleotide phosphate + 0.010648 phosphatidylethanolamine (dioctadecanoyl, n-C18:0) + 0.010648 Phosphatidylethanolamine (14-methyl-hexadecanoyl, anteiso-C17) + 0.010648 Phosphatidylethanolamine (15-methyl-hexadecanoyl, iso-C17) + 0.010648 Phosphatidylglycerol (dioctadecanoyl, n-C18:0) + 0.010648 Phosphatidylglycerol (14-methyl-hexadecanoyl, anteiso-C17) + 0.010648 Phosphatidylglycerol (15-methyl-hexadecanoyl, iso-C17) + 0.15452 L-phenylalanine + 0.0030965 Protoheme + 0.18435 L-proline + Protein biosynthesis + 0.0030965 Putrescine + 0.0030965 Pyridoxal 5-phosphate + 0.0030965 Ubiquinone-8 + 0.0030965 Riboflavin + RNA transcription + 0.17946 L-serine + 0.0030965 Siroheme + 0.0030965 sulfate + 0.0030965 Spermidine + 0.0030965 5,6,7,8-Tetrahydrofolate + 0.0030965 Thiamine diphosphate + 0.21107 L-threonine + 0.047202 L-tryptophan + 0.12068 L-tyrosine + 0.025011 Undecaprenyl diphosphate + 0.090832 UTP + 0.35223 L-valine + 0.0030965 Zinc => 0.025011 Peptidoglycan polymer (n-1 subunits) + 40 ADP + 0.0030965 apoprotein + Produced biomass + 0.0030965 Cobinamide + 0.0030965 5,6-Dimethylbenzimidazole + 40 proton + 39.9969 hydrogenphosphate + 0.4846 Diphosphate